AGORA 1.03 Staphylococcus aureus subsp. aureus USA300_FPR3757: Heme synthesis
Organism: Staphylococcus aureus subsp. aureus USA300_FPR3757
10 reactions and 10 genes.

- L-Glutamate 1-semialdehyde <=> 5-Amino-4-oxopentanoate in the cytosol. glutamate-1-semialdehyde aminotransferase (EC 5.4.3.8), encoded by g.1556.peg.24 or g.1556.peg.1868.
- 2 5-Amino-4-oxopentanoate => 2 Water + proton + Porphobilinogen in the cytosol. Porphobilinogen Synthase (EC 4.2.1.24), encoded by g.1556.peg.133.
- Water + 4 Porphobilinogen => Hydroxymethylbilane + 4 Ammonium in the cytosol. Hydroxymethylbilane Synthase (EC 2.5.1.61, 4.3.1.8), encoded by g.1556.peg.813.
- Hydroxymethylbilane => Water + Uroporphyrinogen III in the cytosol. Uroporphyrinogen-Iii Synthase (EC 4.2.1.75), encoded by g.1556.peg.271.
- 4 proton + Uroporphyrinogen III => 4 carbon dioxide + Coproporphyrinogen III in the cytosol. Uroporphyrinogen Decarboxylase (Uroporphyrinogen Iii) (EC 4.1.1.37), encoded by g.1556.peg.1368.
- Coproporphyrinogen III + 2 proton + O2 => 2 carbon dioxide + 2 Water + Protoporphyrinogen IX in the cytosol. Coproporphyrinogen Oxidase (O2 Required) (EC 1.3.3.3), encoded by g.1556.peg.174.
- 3 O2 + 2 Protoporphyrinogen IX => 6 Water + 2 Protoporphyrin in the cytosol. protoporphyrin hydrolase, encoded by g.1556.peg.1899.
- Fe2+ + Protoporphyrin => 2 proton + Protoheme in the cytosol. Ferrochelatase, Cytosol, encoded by g.1556.peg.1472.
- Farnesyl diphosphate + Water + Protoheme => Heme O + Diphosphate in the cytosol. Heme O synthase (EC 2.5.1.-), encoded by g.1556.peg.236.
- UroporphyrinogenI + 4 proton => 4 carbon dioxide + Coproporphyrinogen I in the cytosol. uroporphyrinogen decarboxylase (uroporphyrinogen I), encoded by g.1556.peg.1368.

Genes: g.1556.peg.174, g.1556.peg.1472, g.1556.peg.24, g.1556.peg.1868, g.1556.peg.236, g.1556.peg.813, g.1556.peg.133, g.1556.peg.1899, g.1556.peg.271, g.1556.peg.1368